# Cardiolipin Biosynthesis CL(i-15:0/i-15:0/i-22:0/a-25:0) (PW453102)

Organism: Homo sapiens
Category: Metabolic

## Summary
Cardiolipin (CL) is an important component of the inner mitochondrial membrane where it constitutes about 20% of the total lipid composition. It is essential for the optimal function of numerous enzymes that are involved in mitochondrial energy metabolism (Wikipedia). Cardiolipin biosynthesis occurs mainly in the mitochondria, but there also exists an alternative synthesis route for CDP-diacylglycerol that takes place in the endoplasmic reticulum. This second route may supplement this pathway. All membrane-localized enzymes are coloured dark green in the image. First, dihydroxyacetone phosphate (or glycerone phosphate) from glycolysis is used by the cytosolic enzyme glycerol-3-phosphate dehydrogenase [NAD(+)] to synthesize sn-glycerol 3-phosphate. Second, the mitochondrial outer membrane enzyme glycerol-3-phosphate acyltransferase esterifies an acyl-group to the sn-1 position of sn-glycerol 3-phosphate to form 1-acyl-sn-glycerol 3-phosphate (lysophosphatidic acid or LPA). Third, the enzyme 1-acyl-sn-glycerol-3-phosphate acyltransferase converts LPA into phosphatidic acid (PA or 1,2-diacyl-sn-glycerol 3-phosphate) by esterifying an acyl-group to the sn-2 position of the glycerol backbone. PA is then transferred to the inner mitochondrial membrane to continue cardiolipin synthesis. Fourth, magnesium-dependent phosphatidate cytidylyltransferase catalyzes the conversion of PA into CDP-diacylglycerol. Fifth, CDP-diacylglycerol--glycerol-3-phosphate 3-phosphatidyltransferase synthesizes phosphatidylglycerophosphate (PGP). Sixth, phosphatidylglycerophosphatase and protein-tyrosine phosphatase dephosphorylates PGP to form phosphatidylglycerol (PG). Last, cardiolipin synthase catalyzes the synthesis of cardiolipin by transferring a phosphatidyl group from a second CDP-diacylglycerol to PG. It requires a divalent metal cation cofactor.

## Reactions among these elements
1. Dihydroxyacetone phosphate + NADH => Glycerol 3-phosphate + NAD; enzyme: Glycerol-3-phosphate dehydrogenase [NAD(+)], cytoplasmic (GPD1)
2. Isopentadecanoyl-CoA + Glycerol 3-phosphate => Coenzyme A + LysoPA(i-15:0/0:0); enzyme: Glycerol-3-phosphate acyltransferase

## Proteins
Glycerol-3-phosphate dehydrogenase [NAD(+)], cytoplasmic (GPD1, P21695); 1-Acyl-sn-glycerol-3-phosphate acyltransferase epsilon (AGPAT5, Q9NUQ2); Phosphatidate cytidylyltransferase 2 (CDS2, O95674); CDP-diacylglycerol--glycerol-3-phosphate 3-phosphatidyltransferase, mitochondrial (PGS1, Q32NB8); Phosphatidylglycerophosphatase and protein-tyrosine phosphatase 1 (PTPMT1, Q8WUK0); Cardiolipin synthase (CRLS1, Q9UJA2); Glycerol-3-phosphate acyltransferase

## Genes in the diagram
GPAM

## Metabolites
CDP-DG(i-15:0/i-15:0); CDP-DG(i-22:0/a-25:0); Coenzyme A; Cytidine monophosphate; Cytidine triphosphate; Dihydroxyacetone phosphate; Glycerol 3-phosphate; Hydrogen Ion; Isopentadecanoyl-CoA; LysoPA(i-15:0/0:0); NAD; NADH; PA(i-15:0/i-15:0); PG(16:0/16:0); Phosphate; Pyrophosphate; Water

## References
PMID 16678169, PMID 21173190, PMID 22409430, PMID 16460752